Glycine and Serine Metabolism in Escherichia coli (genome 562.12827)
Subsystem of BiGGr 562_12827, a genome-scale metabolic model of Escherichia coli (genome 562.12827). It holds 18 reactions and 20 genes.
The model file names no subsystems; reactions are grouped by the subsystem or pathway that their identifiers have in BiGG, VMH, KEGG or MetaCyc, so a group may be only a fragment of its pathway.

1. L-threonine dehydrogenase (THRD), EC 1.1.1.103
   NAD(1-) + L-threonine zwitterion → L-2-amino-3-oxobutanoic acid + hydron + NADH(2-)  (cytosol)
   Genes: PFIMIHLI_03575 or PFIMIHLI_03547

2. glycine C-acetyltransferase (GLYAT), EC 2.3.1.29, 2.3.1.37
   acetyl-CoA(4-) + glycine ⇌ L-2-amino-3-oxobutanoic acid + coenzyme A(4-)  (cytosol)
   Genes: PFIMIHLI_03576

3. (S)-alpha-hydroxyglutarate dehydrogenase (AHGDx), EC 1.1.1.272, 1.1.1.399, 1.1.1.
   (S)-2-hydroxyglutarate(2-) + NAD(1-) ⇌ 2-oxoglutarate(2-) + hydron + NADH(2-)  (cytosol)
   Genes: PFIMIHLI_02873

4. (R)-alpha-hydroxyglutarate dehydrogenase (ARHGDx)
   NAD(1-) + (R)-2-hydroxyglutarate(2-) ⇌ 2-oxoglutarate(2-) + hydron + NADH(2-)  (cytosol)
   Genes: PFIMIHLI_02873

5. L-serine dehydrogenase (LSERDHr), EC 1.1.1.276
   NADP(3-) + L-serine ⇌ L-3-oxoalanine zwitterion + hydron + NADPH(4-)  (cytosol)
   Genes: PFIMIHLI_01505

6. D-serine dehydrogenase (DSERDHr)
   NADP(3-) + D-serine ⇌ L-3-oxoalanine zwitterion + hydron + NADPH(4-)  (cytosol)
   Genes: PFIMIHLI_01505

7. glycerate kinase (GLYCK2), EC 2.7.1.165, 2.7.1.31
   ATP(4-) + D-glycerate → 2-phosphonato-D-glycerate(3-) + ADP(3-) + hydron  (cytosol)
   Genes: PFIMIHLI_03075

8. phospho-L-serine phosphatase (periplasmic) (PSP_Lpp), EC 3.1.3.3
   water + O-phosphonato-L-serine(2-) → hydrogenphosphate + L-serine  (periplasm)
   Genes: PFIMIHLI_04019 or PFIMIHLI_00299

9. sarcosine oxidase (SARCOX), EC 1.5.3.1
   water + dioxygen + sarcosine → formaldehyde + glycine + hydrogen peroxide  (cytosol)
   Genes: PFIMIHLI_00959

10. glycine hydroxymethyltransferase, reversible (GHMT2r), EC 2.1.2.1
   L-serine + (6S)-5,6,7,8-tetrahydrofolate(2-) ⇌ glycine + water + (6R)-5,10-methylenetetrahydrofolate(2-)  (cytosol)
   Genes: PFIMIHLI_02516

11. 4-hydroxy-L-threonine aldolase (4HTHRA)
   4-hydroxy-L-threonine ⇌ (Z)-1,2-ethenediol + glycine  (cytosol)
   Genes: PFIMIHLI_00769

12. N-methyltryptophan oxidase (MTRPOX), EC 1.5.3.2
   3-(1H-indol-3-yl)-2-(methylamino)propanoic acid + water + dioxygen → formaldehyde + hydrogen peroxide + L-tryptophan zwitterion  (cytosol)
   Genes: PFIMIHLI_00959

13. phosphoglycerate dehydrogenase (PGCD), EC 1.1.1.95
   3-phosphonato-D-glycerate(3-) + NAD(1-) → 3-phosphonatooxypyruvate(3-) + hydron + NADH(2-)  (cytosol)
   Genes: PFIMIHLI_02873

14. phosphoserine transaminase (PSERT), EC 2.6.1.52
   3-phosphonatooxypyruvate(3-) + L-glutamate(1-) → 2-oxoglutarate(2-) + O-phosphonato-L-serine(2-)  (cytosol)
   Genes: PFIMIHLI_00806

15. phosphoserine phosphatase (L-serine) (PSP_L), EC 3.1.3.3
   water + O-phosphonato-L-serine(2-) → hydrogenphosphate + L-serine  (cytosol)
   Genes: PFIMIHLI_04368

16. L-serine deaminase (SERD_L), EC 4.3.1.15, 4.3.1.17, 4.3.1.19
   L-serine → ammonium + pyruvate  (cytosol)
   Genes: PFIMIHLI_03066 or PFIMIHLI_01782 or PFIMIHLI_02757 or PFIMIHLI_03668 or PFIMIHLI_03071

17. D-serine deaminase (SERD_D), EC 4.3.1.18
   D-serine → ammonium + pyruvate  (cytosol)
   Genes: PFIMIHLI_02336

18. S-2-hydroxyglutarate oxidase (SHGO)
   (S)-2-hydroxyglutarate(2-) + dioxygen → 2-oxoglutarate(2-) + hydrogen peroxide  (cytosol)
   Genes: PFIMIHLI_02617